Reactions with no subsystem in Komagataella phaffii GS115 (part 62 of 129)
Subsystem of modelPP_Amylase (edkerk/pcSecYeastSpecies), a genome-scale metabolic model of Komagataella phaffii GS115. It holds 18092 reactions and 849 genes.

10867. PAS_chr1-1_0309 Misfolding (PAS_chr1-1_0309_misfold_c)
   PAS_chr1-1_0309_folding -> PAS_chr1-1_0309_misfolding  (cytoplasm)

10868. PAS_chr1-1_0309 Misfolding (PAS_chr1-1_0309_degradation_misfolding_c)
   PAS_chr1-1_0309_misfolding -> PAS_chr1-1_0309_subunit  (cytoplasm)

10869. r_PAS_chr1-1_0309_subunit_degradation
   750 H2O + 750 ATP + PAS_chr1-1_0309_subunit -> 750 H+ + 750 Phosphate + 18 L-Glutamine + 45 L-Glutamate + 750 ADP + 14 L-Methionine + 53 L-Serine + 45 L-Alanine + 30 L-Aspartate + 49 Glycine + 16 L-Asparagine + 25 L-Arginine + 5 L-Tryptophan + 24 L-Phenylalanine + 34 L-Lysine + 23 L-Tyrosine + 31 L-Threonine + 7 L-Cysteine + 44 L-Leucine + 8 L-Histidine + 43 L-Valine + 28 L-Proline + 36 L-Isoleucine  (cytoplasm)

10870. PAS_chr1-1_0313 folding into c (PAS_chr1-1_0313_folding_c)
   PAS_chr1-1_0313_peptide -> PAS_chr1-1_0313_folding  (cytoplasm)

10871. PAS_chr1-1_0313 Misfolding (PAS_chr1-1_0313_misfold_c)
   PAS_chr1-1_0313_folding -> PAS_chr1-1_0313_misfolding  (cytoplasm)

10872. PAS_chr1-1_0313 Misfolding (PAS_chr1-1_0313_degradation_misfolding_c)
   PAS_chr1-1_0313_misfolding -> PAS_chr1-1_0313_subunit  (cytoplasm)

10873. r_PAS_chr1-1_0313_subunit_degradation
   565 H2O + 565 ATP + PAS_chr1-1_0313_subunit -> 565 H+ + 565 Phosphate + 11 L-Glutamine + 28 L-Glutamate + 565 ADP + 6 L-Methionine + 24 L-Serine + 35 L-Alanine + 32 L-Aspartate + 28 Glycine + 21 L-Asparagine + 22 L-Arginine + L-Tryptophan + 16 L-Phenylalanine + 29 L-Lysine + 13 L-Tyrosine + 27 L-Threonine + 9 L-Cysteine + 37 L-Leucine + 14 L-Histidine + 32 L-Valine + 16 L-Proline + 35 L-Isoleucine  (cytoplasm)

10874. PAS_chr1-1_0323 folding into c (PAS_chr1-1_0323_folding_c)
   PAS_chr1-1_0323_peptide -> PAS_chr1-1_0323_folding  (cytoplasm)

10875. PAS_chr1-1_0323 Misfolding (PAS_chr1-1_0323_misfold_c)
   PAS_chr1-1_0323_folding -> PAS_chr1-1_0323_misfolding  (cytoplasm)

10876. PAS_chr1-1_0323 Misfolding (PAS_chr1-1_0323_degradation_misfolding_c)
   PAS_chr1-1_0323_misfolding -> PAS_chr1-1_0323_subunit  (cytoplasm)

10877. r_PAS_chr1-1_0323_subunit_degradation
   435 H2O + 435 ATP + PAS_chr1-1_0323_subunit -> 435 H+ + 435 Phosphate + 14 L-Glutamine + 28 L-Glutamate + 435 ADP + 9 L-Methionine + 17 L-Serine + 11 L-Alanine + 19 L-Aspartate + 15 Glycine + 24 L-Asparagine + 13 L-Arginine + 2 L-Tryptophan + 24 L-Phenylalanine + 23 L-Lysine + 15 L-Tyrosine + 15 L-Threonine + 4 L-Cysteine + 37 L-Leucine + 6 L-Histidine + 18 L-Valine + 23 L-Proline + 19 L-Isoleucine  (cytoplasm)

10878. PAS_chr1-1_0324 folding into c (PAS_chr1-1_0324_folding_c)
   PAS_chr1-1_0324_peptide -> PAS_chr1-1_0324_folding  (cytoplasm)

10879. PAS_chr1-1_0324 Misfolding (PAS_chr1-1_0324_misfold_c)
   PAS_chr1-1_0324_folding -> PAS_chr1-1_0324_misfolding  (cytoplasm)

10880. PAS_chr1-1_0324 Misfolding (PAS_chr1-1_0324_degradation_misfolding_c)
   PAS_chr1-1_0324_misfolding -> PAS_chr1-1_0324_subunit  (cytoplasm)

10881. r_PAS_chr1-1_0324_subunit_degradation
   505 H2O + 505 ATP + PAS_chr1-1_0324_subunit -> 505 H+ + 505 Phosphate + 15 L-Glutamine + 21 L-Glutamate + 505 ADP + 7 L-Methionine + 37 L-Serine + 28 L-Alanine + 27 L-Aspartate + 31 Glycine + 25 L-Asparagine + 12 L-Arginine + 2 L-Tryptophan + 17 L-Phenylalanine + 24 L-Lysine + 13 L-Tyrosine + 16 L-Threonine + 3 L-Cysteine + 40 L-Leucine + 7 L-Histidine + 22 L-Valine + 9 L-Proline + 34 L-Isoleucine  (cytoplasm)

10882. PAS_chr1-1_0341_Post_translation_PSTA_sec_RAC_complex
   PAS_chr1-1_0341_peptide -> PAS_chr1-1_0341_translocate_1  (cytoplasm)

10883. PAS_chr1-1_0341_Post_translation_PSTA_sec_Ssa1_Ydj1_Snl1_complex
   H2O + ATP + PAS_chr1-1_0341_translocate_1 -> H+ + Phosphate + ADP + PAS_chr1-1_0341_translocate_2  (cytoplasm)

10884. PAS_chr1-1_0341_Post_translation_PSTA_sec_SEC61SEC63C_complex
   PAS_chr1-1_0341_translocate_2 -> PAS_chr1-1_0341_translocate_3  (cytoplasm)

10885. PAS_chr1-1_0354_Post_translation_PSTA_sec_RAC_complex
   PAS_chr1-1_0354_peptide -> PAS_chr1-1_0354_translocate_1  (cytoplasm)

10886. PAS_chr1-1_0354_Post_translation_PSTA_sec_Ssa1_Ydj1_Snl1_complex
   H2O + ATP + PAS_chr1-1_0354_translocate_1 -> H+ + Phosphate + ADP + PAS_chr1-1_0354_translocate_2  (cytoplasm)

10887. PAS_chr1-1_0354_Post_translation_PSTA_sec_SEC61SEC63C_complex
   PAS_chr1-1_0354_translocate_2 -> PAS_chr1-1_0354_translocate_3  (cytoplasm)

10888. PAS_chr1-1_0357 folding into c (PAS_chr1-1_0357_folding_c)
   PAS_chr1-1_0357_peptide -> PAS_chr1-1_0357_folding  (cytoplasm)

10889. PAS_chr1-1_0357 Misfolding (PAS_chr1-1_0357_misfold_c)
   PAS_chr1-1_0357_folding -> PAS_chr1-1_0357_misfolding  (cytoplasm)

10890. PAS_chr1-1_0357 Misfolding (PAS_chr1-1_0357_degradation_misfolding_c)
   PAS_chr1-1_0357_misfolding -> PAS_chr1-1_0357_subunit  (cytoplasm)

10891. r_PAS_chr1-1_0357_subunit_degradation
   464 H2O + 464 ATP + PAS_chr1-1_0357_subunit -> 464 H+ + 464 Phosphate + 7 L-Glutamine + 24 L-Glutamate + 464 ADP + 9 L-Methionine + 23 L-Serine + 25 L-Alanine + 22 L-Aspartate + 37 Glycine + 19 L-Asparagine + 9 L-Arginine + 6 L-Tryptophan + 16 L-Phenylalanine + 32 L-Lysine + 17 L-Tyrosine + 15 L-Threonine + 9 L-Cysteine + 21 L-Leucine + 6 L-Histidine + 22 L-Valine + 15 L-Proline + 24 L-Isoleucine  (cytoplasm)

10892. PAS_chr1-1_0358_Post_translation_PSTA_sec_RAC_complex
   PAS_chr1-1_0358_peptide -> PAS_chr1-1_0358_translocate_1  (cytoplasm)

10893. PAS_chr1-1_0358_Post_translation_PSTA_sec_Ssa1_Ydj1_Snl1_complex
   H2O + ATP + PAS_chr1-1_0358_translocate_1 -> H+ + Phosphate + ADP + PAS_chr1-1_0358_translocate_2  (cytoplasm)

10894. PAS_chr1-1_0358_Post_translation_PSTA_sec_SEC61SEC63C_complex
   PAS_chr1-1_0358_translocate_2 -> PAS_chr1-1_0358_translocate_3  (cytoplasm)

10895. PAS_chr1-1_0360 folding into c (PAS_chr1-1_0360_folding_c)
   PAS_chr1-1_0360_peptide -> PAS_chr1-1_0360_folding  (cytoplasm)

10896. PAS_chr1-1_0360 Misfolding (PAS_chr1-1_0360_misfold_c)
   PAS_chr1-1_0360_folding -> PAS_chr1-1_0360_misfolding  (cytoplasm)

10897. PAS_chr1-1_0360 Misfolding (PAS_chr1-1_0360_degradation_misfolding_c)
   PAS_chr1-1_0360_misfolding -> PAS_chr1-1_0360_subunit  (cytoplasm)

10898. r_PAS_chr1-1_0360_subunit_degradation
   401 H2O + 401 ATP + PAS_chr1-1_0360_subunit -> 401 H+ + 401 Phosphate + 6 L-Glutamine + 20 L-Glutamate + 401 ADP + 5 L-Methionine + 18 L-Serine + 20 L-Alanine + 22 L-Aspartate + 21 Glycine + 17 L-Asparagine + 11 L-Arginine + 7 L-Tryptophan + 8 L-Phenylalanine + 25 L-Lysine + 9 L-Tyrosine + 18 L-Threonine + 2 L-Cysteine + 35 L-Leucine + 5 L-Histidine + 21 L-Valine + 18 L-Proline + 22 L-Isoleucine  (cytoplasm)

10899. PAS_chr1-1_0373 folding into c (PAS_chr1-1_0373_folding_c)
   PAS_chr1-1_0373_peptide -> PAS_chr1-1_0373_folding  (cytoplasm)

10900. PAS_chr1-1_0373 Misfolding (PAS_chr1-1_0373_misfold_c)
   PAS_chr1-1_0373_folding -> PAS_chr1-1_0373_misfolding  (cytoplasm)

10901. PAS_chr1-1_0373 Misfolding (PAS_chr1-1_0373_degradation_misfolding_c)
   PAS_chr1-1_0373_misfolding -> PAS_chr1-1_0373_subunit  (cytoplasm)

10902. r_PAS_chr1-1_0373_subunit_degradation
   963 H2O + 963 ATP + PAS_chr1-1_0373_subunit -> 963 H+ + 963 Phosphate + 34 L-Glutamine + 49 L-Glutamate + 963 ADP + 11 L-Methionine + 40 L-Serine + 60 L-Alanine + 48 L-Aspartate + 28 Glycine + 44 L-Asparagine + 32 L-Arginine + 5 L-Tryptophan + 37 L-Phenylalanine + 74 L-Lysine + 38 L-Tyrosine + 29 L-Threonine + 7 L-Cysteine + 89 L-Leucine + 18 L-Histidine + 37 L-Valine + 20 L-Proline + 42 L-Isoleucine  (cytoplasm)

10903. PAS_chr1-1_0389 folding into c (PAS_chr1-1_0389_folding_c)
   PAS_chr1-1_0389_peptide -> PAS_chr1-1_0389_folding  (cytoplasm)

10904. PAS_chr1-1_0389 Misfolding (PAS_chr1-1_0389_misfold_c)
   PAS_chr1-1_0389_folding -> PAS_chr1-1_0389_misfolding  (cytoplasm)

10905. PAS_chr1-1_0389 Misfolding (PAS_chr1-1_0389_degradation_misfolding_c)
   PAS_chr1-1_0389_misfolding -> PAS_chr1-1_0389_subunit  (cytoplasm)

10906. r_PAS_chr1-1_0389_subunit_degradation
   604 H2O + 604 ATP + PAS_chr1-1_0389_subunit -> 604 H+ + 604 Phosphate + 14 L-Glutamine + 38 L-Glutamate + 604 ADP + 15 L-Methionine + 36 L-Serine + 32 L-Alanine + 32 L-Aspartate + 34 Glycine + 16 L-Asparagine + 27 L-Arginine + 5 L-Tryptophan + 18 L-Phenylalanine + 28 L-Lysine + 16 L-Tyrosine + 28 L-Threonine + 2 L-Cysteine + 53 L-Leucine + 10 L-Histidine + 22 L-Valine + 12 L-Proline + 28 L-Isoleucine  (cytoplasm)

10907. PAS_chr1-1_0390 folding into c (PAS_chr1-1_0390_folding_c)
   PAS_chr1-1_0390_peptide -> PAS_chr1-1_0390_folding  (cytoplasm)

10908. PAS_chr1-1_0390 Misfolding (PAS_chr1-1_0390_misfold_c)
   PAS_chr1-1_0390_folding -> PAS_chr1-1_0390_misfolding  (cytoplasm)

10909. PAS_chr1-1_0390 Misfolding (PAS_chr1-1_0390_degradation_misfolding_c)
   PAS_chr1-1_0390_misfolding -> PAS_chr1-1_0390_subunit  (cytoplasm)

10910. r_PAS_chr1-1_0390_subunit_degradation
   716 H2O + 716 ATP + PAS_chr1-1_0390_subunit -> 716 H+ + 716 Phosphate + 21 L-Glutamine + 46 L-Glutamate + 716 ADP + 9 L-Methionine + 31 L-Serine + 50 L-Alanine + 31 L-Aspartate + 39 Glycine + 10 L-Asparagine + 29 L-Arginine + 4 L-Tryptophan + 22 L-Phenylalanine + 41 L-Lysine + 22 L-Tyrosine + 36 L-Threonine + 9 L-Cysteine + 62 L-Leucine + 9 L-Histidine + 31 L-Valine + 23 L-Proline + 27 L-Isoleucine  (cytoplasm)

10911. PAS_chr1-1_0391_Post_translation_PSTA_sec_RAC_complex
   PAS_chr1-1_0391_peptide -> PAS_chr1-1_0391_translocate_1  (cytoplasm)

10912. PAS_chr1-1_0391_Post_translation_PSTA_sec_Ssa1_Ydj1_Snl1_complex
   H2O + ATP + PAS_chr1-1_0391_translocate_1 -> H+ + Phosphate + ADP + PAS_chr1-1_0391_translocate_2  (cytoplasm)

10913. PAS_chr1-1_0391_Post_translation_PSTA_sec_SEC61SEC63C_complex
   PAS_chr1-1_0391_translocate_2 -> PAS_chr1-1_0391_translocate_3  (cytoplasm)

10914. PAS_chr1-1_0393_Post_translation_PSTA_sec_RAC_complex
   PAS_chr1-1_0393_peptide -> PAS_chr1-1_0393_translocate_1  (cytoplasm)

10915. PAS_chr1-1_0393_Post_translation_PSTA_sec_Ssa1_Ydj1_Snl1_complex
   H2O + ATP + PAS_chr1-1_0393_translocate_1 -> H+ + Phosphate + ADP + PAS_chr1-1_0393_translocate_2  (cytoplasm)

10916. PAS_chr1-1_0393_Post_translation_PSTA_sec_SEC61SEC63C_complex
   PAS_chr1-1_0393_translocate_2 -> PAS_chr1-1_0393_translocate_3  (cytoplasm)

10917. PAS_chr1-1_0394 folding into c (PAS_chr1-1_0394_folding_c)
   PAS_chr1-1_0394_peptide -> PAS_chr1-1_0394_folding  (cytoplasm)

10918. PAS_chr1-1_0394 Misfolding (PAS_chr1-1_0394_misfold_c)
   PAS_chr1-1_0394_folding -> PAS_chr1-1_0394_misfolding  (cytoplasm)

10919. PAS_chr1-1_0394 Misfolding (PAS_chr1-1_0394_degradation_misfolding_c)
   PAS_chr1-1_0394_misfolding -> PAS_chr1-1_0394_subunit  (cytoplasm)

10920. r_PAS_chr1-1_0394_subunit_degradation
   696 H2O + 696 ATP + PAS_chr1-1_0394_subunit -> 696 H+ + 696 Phosphate + 22 L-Glutamine + 26 L-Glutamate + 696 ADP + 7 L-Methionine + 54 L-Serine + 31 L-Alanine + 34 L-Aspartate + 18 Glycine + 28 L-Asparagine + 20 L-Arginine + 2 L-Tryptophan + 33 L-Phenylalanine + 30 L-Lysine + 18 L-Tyrosine + 38 L-Threonine + 5 L-Cysteine + 63 L-Leucine + 7 L-Histidine + 36 L-Valine + 25 L-Proline + 40 L-Isoleucine  (cytoplasm)

10921. PAS_chr1-1_0395_Post_translation_PSTA_sec_RAC_complex
   PAS_chr1-1_0395_peptide -> PAS_chr1-1_0395_translocate_1  (cytoplasm)

10922. PAS_chr1-1_0395_Post_translation_PSTA_sec_Ssa1_Ydj1_Snl1_complex
   H2O + ATP + PAS_chr1-1_0395_translocate_1 -> H+ + Phosphate + ADP + PAS_chr1-1_0395_translocate_2  (cytoplasm)

10923. PAS_chr1-1_0395_Post_translation_PSTA_sec_SEC61SEC63C_complex
   PAS_chr1-1_0395_translocate_2 -> PAS_chr1-1_0395_translocate_3  (cytoplasm)

10924. PAS_chr1-1_0397 folding into c (PAS_chr1-1_0397_folding_c)
   PAS_chr1-1_0397_peptide -> PAS_chr1-1_0397_folding  (cytoplasm)

10925. PAS_chr1-1_0397 Misfolding (PAS_chr1-1_0397_misfold_c)
   PAS_chr1-1_0397_folding -> PAS_chr1-1_0397_misfolding  (cytoplasm)

10926. PAS_chr1-1_0397 Misfolding (PAS_chr1-1_0397_degradation_misfolding_c)
   PAS_chr1-1_0397_misfolding -> PAS_chr1-1_0397_subunit  (cytoplasm)

10927. r_PAS_chr1-1_0397_subunit_degradation
   400 H2O + 400 ATP + PAS_chr1-1_0397_subunit -> 400 H+ + 400 Phosphate + 14 L-Glutamine + 20 L-Glutamate + 400 ADP + 6 L-Methionine + 21 L-Serine + 10 L-Alanine + 28 L-Aspartate + 16 Glycine + 11 L-Asparagine + 13 L-Arginine + 5 L-Tryptophan + 18 L-Phenylalanine + 19 L-Lysine + 16 L-Tyrosine + 14 L-Threonine + 5 L-Cysteine + 28 L-Leucine + 13 L-Histidine + 15 L-Valine + 11 L-Proline + 26 L-Isoleucine  (cytoplasm)

10928. PAS_chr1-1_0401_Post_translation_PSTA_sec_RAC_complex
   PAS_chr1-1_0401_peptide -> PAS_chr1-1_0401_translocate_1  (cytoplasm)

10929. PAS_chr1-1_0401_Post_translation_PSTA_sec_Ssa1_Ydj1_Snl1_complex
   H2O + ATP + PAS_chr1-1_0401_translocate_1 -> H+ + Phosphate + ADP + PAS_chr1-1_0401_translocate_2  (cytoplasm)

10930. PAS_chr1-1_0401_Post_translation_PSTA_sec_SEC61SEC63C_complex
   PAS_chr1-1_0401_translocate_2 -> PAS_chr1-1_0401_translocate_3  (cytoplasm)

10931. PAS_chr1-1_0402 folding into c (PAS_chr1-1_0402_folding_c)
   PAS_chr1-1_0402_peptide -> PAS_chr1-1_0402_folding  (cytoplasm)

10932. PAS_chr1-1_0402 Misfolding (PAS_chr1-1_0402_misfold_c)
   PAS_chr1-1_0402_folding -> PAS_chr1-1_0402_misfolding  (cytoplasm)

10933. PAS_chr1-1_0402 Misfolding (PAS_chr1-1_0402_degradation_misfolding_c)
   PAS_chr1-1_0402_misfolding -> PAS_chr1-1_0402_subunit  (cytoplasm)

10934. r_PAS_chr1-1_0402_subunit_degradation
   973 H2O + 973 ATP + PAS_chr1-1_0402_subunit -> 973 H+ + 973 Phosphate + 39 L-Glutamine + 80 L-Glutamate + 973 ADP + 8 L-Methionine + 88 L-Serine + 26 L-Alanine + 73 L-Aspartate + 35 Glycine + 56 L-Asparagine + 36 L-Arginine + 10 L-Tryptophan + 17 L-Phenylalanine + 48 L-Lysine + 17 L-Tyrosine + 34 L-Threonine + 2 L-Cysteine + 52 L-Leucine + 25 L-Histidine + 26 L-Valine + 37 L-Proline + 41 L-Isoleucine  (cytoplasm)

10935. PAS_chr1-1_0411_Post_translation_PSTA_sec_RAC_complex
   PAS_chr1-1_0411_peptide -> PAS_chr1-1_0411_translocate_1  (cytoplasm)

10936. PAS_chr1-1_0411_Post_translation_PSTA_sec_Ssa1_Ydj1_Snl1_complex
   H2O + ATP + PAS_chr1-1_0411_translocate_1 -> H+ + Phosphate + ADP + PAS_chr1-1_0411_translocate_2  (cytoplasm)

10937. PAS_chr1-1_0411_Post_translation_PSTA_sec_SEC61SEC63C_complex
   PAS_chr1-1_0411_translocate_2 -> PAS_chr1-1_0411_translocate_3  (cytoplasm)

10938. PAS_chr1-1_0418_Post_translation_PSTA_sec_RAC_complex
   PAS_chr1-1_0418_peptide -> PAS_chr1-1_0418_translocate_1  (cytoplasm)

10939. PAS_chr1-1_0418_Post_translation_PSTA_sec_Ssa1_Ydj1_Snl1_complex
   H2O + ATP + PAS_chr1-1_0418_translocate_1 -> H+ + Phosphate + ADP + PAS_chr1-1_0418_translocate_2  (cytoplasm)

10940. PAS_chr1-1_0418_Post_translation_PSTA_sec_SEC61SEC63C_complex
   PAS_chr1-1_0418_translocate_2 -> PAS_chr1-1_0418_translocate_3  (cytoplasm)

10941. PAS_chr1-1_0420_Post_translation_PSTA_sec_RAC_complex
   PAS_chr1-1_0420_peptide -> PAS_chr1-1_0420_translocate_1  (cytoplasm)

10942. PAS_chr1-1_0420_Post_translation_PSTA_sec_Ssa1_Ydj1_Snl1_complex
   H2O + ATP + PAS_chr1-1_0420_translocate_1 -> H+ + Phosphate + ADP + PAS_chr1-1_0420_translocate_2  (cytoplasm)

10943. PAS_chr1-1_0420_Post_translation_PSTA_sec_SEC61SEC63C_complex
   PAS_chr1-1_0420_translocate_2 -> PAS_chr1-1_0420_translocate_3  (cytoplasm)

10944. PAS_chr1-1_0424 folding into c (PAS_chr1-1_0424_folding_c)
   PAS_chr1-1_0424_peptide -> PAS_chr1-1_0424_folding  (cytoplasm)

10945. PAS_chr1-1_0424 Misfolding (PAS_chr1-1_0424_misfold_c)
   PAS_chr1-1_0424_folding -> PAS_chr1-1_0424_misfolding  (cytoplasm)

10946. PAS_chr1-1_0424 Misfolding (PAS_chr1-1_0424_degradation_misfolding_c)
   PAS_chr1-1_0424_misfolding -> PAS_chr1-1_0424_subunit  (cytoplasm)

10947. r_PAS_chr1-1_0424_subunit_degradation
   362 H2O + 362 ATP + PAS_chr1-1_0424_subunit -> 362 H+ + 362 Phosphate + 11 L-Glutamine + 11 L-Glutamate + 362 ADP + 8 L-Methionine + 19 L-Serine + 15 L-Alanine + 17 L-Aspartate + 11 Glycine + 21 L-Asparagine + 15 L-Arginine + 5 L-Tryptophan + 14 L-Phenylalanine + 11 L-Lysine + 10 L-Tyrosine + 22 L-Threonine + 4 L-Cysteine + 27 L-Leucine + 5 L-Histidine + 22 L-Valine + 10 L-Proline + 22 L-Isoleucine  (cytoplasm)

10948. PAS_chr1-1_0427 folding into c (PAS_chr1-1_0427_folding_c)
   PAS_chr1-1_0427_peptide -> PAS_chr1-1_0427_folding  (cytoplasm)

10949. PAS_chr1-1_0427 Misfolding (PAS_chr1-1_0427_misfold_c)
   PAS_chr1-1_0427_folding -> PAS_chr1-1_0427_misfolding  (cytoplasm)

10950. PAS_chr1-1_0427 Misfolding (PAS_chr1-1_0427_degradation_misfolding_c)
   PAS_chr1-1_0427_misfolding -> PAS_chr1-1_0427_subunit  (cytoplasm)

10951. r_PAS_chr1-1_0427_subunit_degradation
   297 H2O + 297 ATP + PAS_chr1-1_0427_subunit -> 297 H+ + 297 Phosphate + 15 L-Glutamine + 14 L-Glutamate + 297 ADP + 4 L-Methionine + 14 L-Serine + 6 L-Alanine + 12 L-Aspartate + 17 Glycine + 13 L-Asparagine + 17 L-Arginine + 2 L-Tryptophan + 6 L-Phenylalanine + 13 L-Lysine + 5 L-Tyrosine + 17 L-Threonine + 3 L-Cysteine + 32 L-Leucine + 6 L-Histidine + 8 L-Valine + 6 L-Proline + 20 L-Isoleucine  (cytoplasm)

10952. PAS_chr1-1_0428_Post_translation_PSTA_sec_RAC_complex
   PAS_chr1-1_0428_peptide -> PAS_chr1-1_0428_translocate_1  (cytoplasm)

10953. PAS_chr1-1_0428_Post_translation_PSTA_sec_Ssa1_Ydj1_Snl1_complex
   H2O + ATP + PAS_chr1-1_0428_translocate_1 -> H+ + Phosphate + ADP + PAS_chr1-1_0428_translocate_2  (cytoplasm)

10954. PAS_chr1-1_0428_Post_translation_PSTA_sec_SEC61SEC63C_complex
   PAS_chr1-1_0428_translocate_2 -> PAS_chr1-1_0428_translocate_3  (cytoplasm)

10955. PAS_chr1-1_0430 folding into c (PAS_chr1-1_0430_folding_c)
   PAS_chr1-1_0430_peptide -> PAS_chr1-1_0430_folding  (cytoplasm)

10956. PAS_chr1-1_0430 Misfolding (PAS_chr1-1_0430_misfold_c)
   PAS_chr1-1_0430_folding -> PAS_chr1-1_0430_misfolding  (cytoplasm)

10957. PAS_chr1-1_0430 Misfolding (PAS_chr1-1_0430_degradation_misfolding_c)
   PAS_chr1-1_0430_misfolding -> PAS_chr1-1_0430_subunit  (cytoplasm)

10958. r_PAS_chr1-1_0430_subunit_degradation
   705 H2O + 705 ATP + PAS_chr1-1_0430_subunit -> 705 H+ + 705 Phosphate + 19 L-Glutamine + 33 L-Glutamate + 705 ADP + 14 L-Methionine + 39 L-Serine + 42 L-Alanine + 32 L-Aspartate + 46 Glycine + 23 L-Asparagine + 41 L-Arginine + 22 L-Phenylalanine + 22 L-Lysine + 20 L-Tyrosine + 21 L-Threonine + 12 L-Cysteine + 42 L-Leucine + 10 L-Histidine + 46 L-Valine + 24 L-Proline + 36 L-Isoleucine  (cytoplasm)

10959. PAS_chr1-1_0436 folding into c (PAS_chr1-1_0436_folding_c)
   PAS_chr1-1_0436_peptide -> PAS_chr1-1_0436_folding  (cytoplasm)

10960. PAS_chr1-1_0436 Misfolding (PAS_chr1-1_0436_misfold_c)
   PAS_chr1-1_0436_folding -> PAS_chr1-1_0436_misfolding  (cytoplasm)

10961. PAS_chr1-1_0436 Misfolding (PAS_chr1-1_0436_degradation_misfolding_c)
   PAS_chr1-1_0436_misfolding -> PAS_chr1-1_0436_subunit  (cytoplasm)

10962. r_PAS_chr1-1_0436_subunit_degradation
   425 H2O + 425 ATP + PAS_chr1-1_0436_subunit -> 425 H+ + 425 Phosphate + 8 L-Glutamine + 16 L-Glutamate + 425 ADP + 8 L-Methionine + 30 L-Serine + 34 L-Alanine + 22 L-Aspartate + 16 Glycine + 17 L-Asparagine + 22 L-Arginine + L-Tryptophan + 6 L-Phenylalanine + 16 L-Lysine + 7 L-Tyrosine + 16 L-Threonine + 7 L-Cysteine + 31 L-Leucine + 7 L-Histidine + 23 L-Valine + 9 L-Proline + 32 L-Isoleucine  (cytoplasm)

10963. PAS_chr1-1_0447_Post_translation_PSTA_sec_RAC_complex
   PAS_chr1-1_0447_peptide -> PAS_chr1-1_0447_translocate_1  (cytoplasm)

10964. PAS_chr1-1_0447_Post_translation_PSTA_sec_Ssa1_Ydj1_Snl1_complex
   H2O + ATP + PAS_chr1-1_0447_translocate_1 -> H+ + Phosphate + ADP + PAS_chr1-1_0447_translocate_2  (cytoplasm)

10965. PAS_chr1-1_0447_Post_translation_PSTA_sec_SEC61SEC63C_complex
   PAS_chr1-1_0447_translocate_2 -> PAS_chr1-1_0447_translocate_3  (cytoplasm)

10966. PAS_chr1-1_0448 folding into c (PAS_chr1-1_0448_folding_c)
   PAS_chr1-1_0448_peptide -> PAS_chr1-1_0448_folding  (cytoplasm)

10967. PAS_chr1-1_0448 Misfolding (PAS_chr1-1_0448_misfold_c)
   PAS_chr1-1_0448_folding -> PAS_chr1-1_0448_misfolding  (cytoplasm)

10968. PAS_chr1-1_0448 Misfolding (PAS_chr1-1_0448_degradation_misfolding_c)
   PAS_chr1-1_0448_misfolding -> PAS_chr1-1_0448_subunit  (cytoplasm)

10969. r_PAS_chr1-1_0448_subunit_degradation
   292 H2O + 292 ATP + PAS_chr1-1_0448_subunit -> 292 H+ + 292 Phosphate + 14 L-Glutamine + 20 L-Glutamate + 292 ADP + 3 L-Methionine + 18 L-Serine + 16 L-Alanine + 13 L-Aspartate + 11 Glycine + 7 L-Asparagine + 21 L-Arginine + 7 L-Tryptophan + 12 L-Phenylalanine + 11 L-Lysine + 6 L-Tyrosine + 7 L-Threonine + 16 L-Leucine + 2 L-Histidine + 18 L-Valine + 14 L-Proline + 10 L-Isoleucine  (cytoplasm)

10970. PAS_chr1-1_0457 folding into c (PAS_chr1-1_0457_folding_c)
   PAS_chr1-1_0457_peptide -> PAS_chr1-1_0457_folding  (cytoplasm)

10971. PAS_chr1-1_0457 Misfolding (PAS_chr1-1_0457_misfold_c)
   PAS_chr1-1_0457_folding -> PAS_chr1-1_0457_misfolding  (cytoplasm)

10972. PAS_chr1-1_0457 Misfolding (PAS_chr1-1_0457_degradation_misfolding_c)
   PAS_chr1-1_0457_misfolding -> PAS_chr1-1_0457_subunit  (cytoplasm)

10973. r_PAS_chr1-1_0457_subunit_degradation
   711 H2O + 711 ATP + PAS_chr1-1_0457_subunit -> 711 H+ + 711 Phosphate + 15 L-Glutamine + 35 L-Glutamate + 711 ADP + 13 L-Methionine + 64 L-Serine + 22 L-Alanine + 25 L-Aspartate + 21 Glycine + 38 L-Asparagine + 39 L-Arginine + 4 L-Tryptophan + 20 L-Phenylalanine + 37 L-Lysine + 21 L-Tyrosine + 32 L-Threonine + 4 L-Cysteine + 56 L-Leucine + 12 L-Histidine + 32 L-Valine + 23 L-Proline + 35 L-Isoleucine  (cytoplasm)

10974. PAS_chr1-1_0459_Post_translation_PSTA_sec_RAC_complex
   PAS_chr1-1_0459_peptide -> PAS_chr1-1_0459_translocate_1  (cytoplasm)

10975. PAS_chr1-1_0459_Post_translation_PSTA_sec_Ssa1_Ydj1_Snl1_complex
   H2O + ATP + PAS_chr1-1_0459_translocate_1 -> H+ + Phosphate + ADP + PAS_chr1-1_0459_translocate_2  (cytoplasm)

10976. PAS_chr1-1_0459_Post_translation_PSTA_sec_SEC61SEC63C_complex
   PAS_chr1-1_0459_translocate_2 -> PAS_chr1-1_0459_translocate_3  (cytoplasm)

10977. PAS_chr1-1_0490 folding into c (PAS_chr1-1_0490_folding_c)
   PAS_chr1-1_0490_peptide -> PAS_chr1-1_0490_folding  (cytoplasm)

10978. PAS_chr1-1_0490 Misfolding (PAS_chr1-1_0490_misfold_c)
   PAS_chr1-1_0490_folding -> PAS_chr1-1_0490_misfolding  (cytoplasm)

10979. PAS_chr1-1_0490 Misfolding (PAS_chr1-1_0490_degradation_misfolding_c)
   PAS_chr1-1_0490_misfolding -> PAS_chr1-1_0490_subunit  (cytoplasm)

10980. r_PAS_chr1-1_0490_subunit_degradation
   452 H2O + 452 ATP + PAS_chr1-1_0490_subunit -> 452 H+ + 452 Phosphate + 3 L-Glutamine + 24 L-Glutamate + 452 ADP + 6 L-Methionine + 21 L-Serine + 31 L-Alanine + 19 L-Aspartate + 30 Glycine + 14 L-Asparagine + 11 L-Arginine + 14 L-Phenylalanine + 22 L-Lysine + 12 L-Tyrosine + 14 L-Threonine + 12 L-Cysteine + 27 L-Leucine + 10 L-Histidine + 37 L-Valine + 18 L-Proline + 24 L-Isoleucine  (cytoplasm)

10981. PAS_chr1-1_0498_Post_translation_PSTA_sec_RAC_complex
   PAS_chr1-1_0498_peptide -> PAS_chr1-1_0498_translocate_1  (cytoplasm)

10982. PAS_chr1-1_0498_Post_translation_PSTA_sec_Ssa1_Ydj1_Snl1_complex
   H2O + ATP + PAS_chr1-1_0498_translocate_1 -> H+ + Phosphate + ADP + PAS_chr1-1_0498_translocate_2  (cytoplasm)

10983. PAS_chr1-1_0498_Post_translation_PSTA_sec_SEC61SEC63C_complex
   PAS_chr1-1_0498_translocate_2 -> PAS_chr1-1_0498_translocate_3  (cytoplasm)

10984. PAS_chr1-1_0498_OG_EROG_Pmt2p_Pmt5p_Pmt1p_Pmt6p_Pmt4p_complex ER O-glycosylation (PAS_chr1-1_0498_OG_EROG_sec_Pmt2p_Pmt5p_Pmt1p_Pmt6p_Pmt4p_complex)
   Dolichyl phosphate D-mannose + PAS_chr1-1_0498 -> Dolichyl phosphate + PAS_chr1-1_0498_OG_M1  (endoplasmic reticulum)

10985. PAS chr1-1 0498 OG M1 ERAD misfold sec Kar2p complex (PAS_chr1-1_0498_misfold_ERAD_sec_Kar2p_complex)
   7 ATP + 7 H2O + PAS_chr1-1_0498_OG_M1 -> 7 ADP + 7 Phosphate + 7 H+ + PAS_chr1-1_0498_OG_M1_misf  (endoplasmic reticulum)

10986. PAS chr1-1 0498 OG M1 ERAD2B (PAS_chr1-1_0498_ERAD2B)
   PAS_chr1-1_0498_OG_M1_misf -> PAS_chr1-1_0498_OG_M1_misf_G1  (endoplasmic reticulum)

10987. PAS_chr1-1_0498_OG_M1_ER no real function3 (PAS_chr1-1_0498_ERAD3B)
   PAS_chr1-1_0498_OG_M1_misf_G1 -> PAS_chr1-1_0498_OG_M1_misf_G2  (endoplasmic reticulum)

10988. PAS_chr1-1_0498_OG_M1_ER no real function4 (PAS_chr1-1_0498_ERAD4B)
   PAS_chr1-1_0498_OG_M1_misf_G2 -> PAS_chr1-1_0498_OG_M1_misf_G3  (endoplasmic reticulum)

10989. PAS chr1-1 0498 OG M1 GPImisfoldII (PAS_chr1-1_0498_ERAD5B)
   PAS_chr1-1_0498_OG_M1_misf_G3 -> PAS_chr1-1_0498_OG_M1_misf_G4  (endoplasmic reticulum)

10990. PAS chr1-1 0498 OG M1 sec Ubc6p Ubc7p Hrd1p Hrd3p Der1p complex (PAS_chr1-1_0498_ERADM_sec_Ubc6p_Ubc7p_Hrd1p_Hrd3p_Der1p_complex)
   PAS_chr1-1_0498_OG_M1_misf_G4 -> PAS_chr1-1_0498_OG_M1_misf_G5  (endoplasmic reticulum)

10991. PAS chr1-1 0498 OG M1 ERADM2 sec Ubc6p Ubc7p Doa10p complex (PAS_chr1-1_0498_ERADM2_sec_Ubc6p_Ubc7p_Doa10p_complex)
   PAS_chr1-1_0498_OG_M1_misf_G4 -> PAS_chr1-1_0498_OG_M1_misf_G5  (endoplasmic reticulum)

10992. PAS chr1-1 0498 OG M1 cycle accumulation (PAS_chr1-1_0498_cycle_accumulation)
   PAS_chr1-1_0498_OG_M1_misf -> PAS_chr1-1_0498_OG_M1_misf2  (endoplasmic reticulum)

10993. PAS chr1-1 0498 OG M1 cycle accumulation sec acc kar2p complex (PAS_chr1-1_0498_cycle_accumulation_sec_acc_Kar2p_complex)
   70 ATP + 70 H2O + PAS_chr1-1_0498_OG_M1_misf2 -> 70 ADP + 70 Phosphate + 70 H+ + PAS_chr1-1_0498_OG_M1_misfolding_acc  (endoplasmic reticulum)

10994. PAS_chr1-1_0498_OG_M1_COPII_TransM_ERGL1B_sec_Sec12p_Sar1p_Sec23p_Sec24p_Bet1p_Bos1p_complex Pre budding complex forming for soluble proteins (PAS_chr1-1_0498_COPII_TransM_ERGL1B_sec_Sec12p_Sar1p_Sec23p_Sec24p_Bet1p_Bos1p_complex)
   H2O + GTP + PAS_chr1-1_0498_OG_M1 -> Phosphate + H+ + GDP + PAS_chr1-1_0498_OG_M1_COP_coated  (endoplasmic reticulum)

10995. PAS_chr1-1_0498_OG_M1_COPII_TransM_ERGL1B_sec_Sec12p_Sar1p_Shl23p_Lst1p_Bet1p_Bos1p_complex Pre budding complex forming for soluble proteins (PAS_chr1-1_0498_COPII_TransM_ERGL1B_sec_Sec12p_Sar1p_Shl23p_Lst1p_Bet1p_Bos1p_complex)
   H2O + GTP + PAS_chr1-1_0498_OG_M1 -> Phosphate + H+ + GDP + PAS_chr1-1_0498_OG_M1_COP_coated  (endoplasmic reticulum)

10996. PAS_chr1-3_0016 folding into c (PAS_chr1-3_0016_folding_c)
   PAS_chr1-3_0016_peptide -> PAS_chr1-3_0016_folding  (cytoplasm)

10997. PAS_chr1-3_0016 Misfolding (PAS_chr1-3_0016_misfold_c)
   PAS_chr1-3_0016_folding -> PAS_chr1-3_0016_misfolding  (cytoplasm)

10998. PAS_chr1-3_0016 Misfolding (PAS_chr1-3_0016_degradation_misfolding_c)
   PAS_chr1-3_0016_misfolding -> PAS_chr1-3_0016_subunit  (cytoplasm)

10999. r_PAS_chr1-3_0016_subunit_degradation
   331 H2O + 331 ATP + PAS_chr1-3_0016_subunit -> 331 H+ + 331 Phosphate + 10 L-Glutamine + 16 L-Glutamate + 331 ADP + 3 L-Methionine + 22 L-Serine + 25 L-Alanine + 11 L-Aspartate + 28 Glycine + 10 L-Asparagine + 8 L-Arginine + 2 L-Tryptophan + 10 L-Phenylalanine + 17 L-Lysine + 3 L-Tyrosine + 15 L-Threonine + 28 L-Leucine + L-Histidine + 21 L-Valine + 8 L-Proline + 18 L-Isoleucine  (cytoplasm)

11000. PAS_chr1-3_0023 folding into c (PAS_chr1-3_0023_folding_c)
   PAS_chr1-3_0023_peptide -> PAS_chr1-3_0023_folding  (cytoplasm)

11001. PAS_chr1-3_0023 Misfolding (PAS_chr1-3_0023_misfold_c)
   PAS_chr1-3_0023_folding -> PAS_chr1-3_0023_misfolding  (cytoplasm)

11002. PAS_chr1-3_0023 Misfolding (PAS_chr1-3_0023_degradation_misfolding_c)
   PAS_chr1-3_0023_misfolding -> PAS_chr1-3_0023_subunit  (cytoplasm)

11003. r_PAS_chr1-3_0023_subunit_degradation
   859 H2O + 859 ATP + PAS_chr1-3_0023_subunit -> 859 H+ + 859 Phosphate + 16 L-Glutamine + 42 L-Glutamate + 859 ADP + 9 L-Methionine + 53 L-Serine + 60 L-Alanine + 39 L-Aspartate + 43 Glycine + 25 L-Asparagine + 26 L-Arginine + 7 L-Tryptophan + 25 L-Phenylalanine + 35 L-Lysine + 15 L-Tyrosine + 44 L-Threonine + 10 L-Cysteine + 63 L-Leucine + 22 L-Histidine + 46 L-Valine + 40 L-Proline + 42 L-Isoleucine  (cytoplasm)

11004. PAS_chr1-3_0028 folding into c (PAS_chr1-3_0028_folding_c)
   PAS_chr1-3_0028_peptide -> PAS_chr1-3_0028_folding  (cytoplasm)

11005. PAS_chr1-3_0028 Misfolding (PAS_chr1-3_0028_misfold_c)
   PAS_chr1-3_0028_folding -> PAS_chr1-3_0028_misfolding  (cytoplasm)

11006. PAS_chr1-3_0028 Misfolding (PAS_chr1-3_0028_degradation_misfolding_c)
   PAS_chr1-3_0028_misfolding -> PAS_chr1-3_0028_subunit  (cytoplasm)

11007. r_PAS_chr1-3_0028_subunit_degradation
   371 H2O + 371 ATP + PAS_chr1-3_0028_subunit -> 371 H+ + 371 Phosphate + 10 L-Glutamine + 24 L-Glutamate + 371 ADP + 5 L-Methionine + 16 L-Serine + 20 L-Alanine + 18 L-Aspartate + 17 Glycine + 15 L-Asparagine + 8 L-Arginine + 6 L-Tryptophan + 11 L-Phenylalanine + 25 L-Lysine + 8 L-Tyrosine + 17 L-Threonine + 4 L-Cysteine + 18 L-Leucine + 6 L-Histidine + 20 L-Valine + 20 L-Proline + 19 L-Isoleucine  (cytoplasm)

11008. PAS_chr1-3_0029 folding into c (PAS_chr1-3_0029_folding_c)
   PAS_chr1-3_0029_peptide -> PAS_chr1-3_0029_folding  (cytoplasm)

11009. PAS_chr1-3_0029 Misfolding (PAS_chr1-3_0029_misfold_c)
   PAS_chr1-3_0029_folding -> PAS_chr1-3_0029_misfolding  (cytoplasm)

11010. PAS_chr1-3_0029 Misfolding (PAS_chr1-3_0029_degradation_misfolding_c)
   PAS_chr1-3_0029_misfolding -> PAS_chr1-3_0029_subunit  (cytoplasm)

11011. r_PAS_chr1-3_0029_subunit_degradation
   308 H2O + 308 ATP + PAS_chr1-3_0029_subunit -> 308 H+ + 308 Phosphate + 11 L-Glutamine + 17 L-Glutamate + 308 ADP + 5 L-Methionine + 15 L-Serine + 17 L-Alanine + 17 L-Aspartate + 22 Glycine + 11 L-Asparagine + 16 L-Arginine + 3 L-Tryptophan + 7 L-Phenylalanine + 12 L-Lysine + 5 L-Tyrosine + 12 L-Threonine + 3 L-Cysteine + 18 L-Leucine + 5 L-Histidine + 20 L-Valine + 6 L-Proline + 16 L-Isoleucine  (cytoplasm)

11012. PAS_chr1-3_0033 folding into c (PAS_chr1-3_0033_folding_c)
   PAS_chr1-3_0033_peptide -> PAS_chr1-3_0033_folding  (cytoplasm)

11013. PAS_chr1-3_0033 Misfolding (PAS_chr1-3_0033_misfold_c)
   PAS_chr1-3_0033_folding -> PAS_chr1-3_0033_misfolding  (cytoplasm)

11014. PAS_chr1-3_0033 Misfolding (PAS_chr1-3_0033_degradation_misfolding_c)
   PAS_chr1-3_0033_misfolding -> PAS_chr1-3_0033_subunit  (cytoplasm)

11015. r_PAS_chr1-3_0033_subunit_degradation
   445 H2O + 445 ATP + PAS_chr1-3_0033_subunit -> 445 H+ + 445 Phosphate + 6 L-Glutamine + 24 L-Glutamate + 445 ADP + 11 L-Methionine + 25 L-Serine + 23 L-Alanine + 28 L-Aspartate + 20 Glycine + 13 L-Asparagine + 11 L-Arginine + 5 L-Tryptophan + 19 L-Phenylalanine + 24 L-Lysine + 17 L-Tyrosine + 18 L-Threonine + L-Cysteine + 26 L-Leucine + 13 L-Histidine + 25 L-Valine + 11 L-Proline + 24 L-Isoleucine  (cytoplasm)

11016. PAS_chr1-3_0054 folding into c (PAS_chr1-3_0054_folding_c)
   PAS_chr1-3_0054_peptide -> PAS_chr1-3_0054_folding  (cytoplasm)

11017. PAS_chr1-3_0054 Misfolding (PAS_chr1-3_0054_misfold_c)
   PAS_chr1-3_0054_folding -> PAS_chr1-3_0054_misfolding  (cytoplasm)

11018. PAS_chr1-3_0054 Misfolding (PAS_chr1-3_0054_degradation_misfolding_c)
   PAS_chr1-3_0054_misfolding -> PAS_chr1-3_0054_subunit  (cytoplasm)

11019. r_PAS_chr1-3_0054_subunit_degradation
   1082 H2O + 1082 ATP + PAS_chr1-3_0054_subunit -> 1082 H+ + 1082 Phosphate + 30 L-Glutamine + 55 L-Glutamate + 1082 ADP + 20 L-Methionine + 49 L-Serine + 53 L-Alanine + 52 L-Aspartate + 47 Glycine + 41 L-Asparagine + 40 L-Arginine + 19 L-Tryptophan + 34 L-Phenylalanine + 63 L-Lysine + 32 L-Tyrosine + 42 L-Threonine + 9 L-Cysteine + 82 L-Leucine + 19 L-Histidine + 55 L-Valine + 42 L-Proline + 50 L-Isoleucine  (cytoplasm)

11020. PAS_chr1-3_0066_Post_translation_PSTA_sec_RAC_complex
   PAS_chr1-3_0066_peptide -> PAS_chr1-3_0066_translocate_1  (cytoplasm)

11021. PAS_chr1-3_0066_Post_translation_PSTA_sec_Ssa1_Ydj1_Snl1_complex
   H2O + ATP + PAS_chr1-3_0066_translocate_1 -> H+ + Phosphate + ADP + PAS_chr1-3_0066_translocate_2  (cytoplasm)

11022. PAS_chr1-3_0066_Post_translation_PSTA_sec_SEC61SEC63C_complex
   PAS_chr1-3_0066_translocate_2 -> PAS_chr1-3_0066_translocate_3  (cytoplasm)

11023. PAS_chr1-3_0078 folding into c (PAS_chr1-3_0078_folding_c)
   PAS_chr1-3_0078_peptide -> PAS_chr1-3_0078_folding  (cytoplasm)

11024. PAS_chr1-3_0078 Misfolding (PAS_chr1-3_0078_misfold_c)
   PAS_chr1-3_0078_folding -> PAS_chr1-3_0078_misfolding  (cytoplasm)

11025. PAS_chr1-3_0078 Misfolding (PAS_chr1-3_0078_degradation_misfolding_c)
   PAS_chr1-3_0078_misfolding -> PAS_chr1-3_0078_subunit  (cytoplasm)

11026. r_PAS_chr1-3_0078_subunit_degradation
   704 H2O + 704 ATP + PAS_chr1-3_0078_subunit -> 704 H+ + 704 Phosphate + 30 L-Glutamine + 36 L-Glutamate + 704 ADP + 5 L-Methionine + 39 L-Serine + 38 L-Alanine + 33 L-Aspartate + 38 Glycine + 18 L-Asparagine + 29 L-Arginine + 4 L-Tryptophan + 15 L-Phenylalanine + 29 L-Lysine + 11 L-Tyrosine + 28 L-Threonine + 9 L-Cysteine + 70 L-Leucine + 8 L-Histidine + 50 L-Valine + 23 L-Proline + 30 L-Isoleucine  (cytoplasm)

11027. PAS_chr1-3_0081_Post_translation_PSTA_sec_RAC_complex
   PAS_chr1-3_0081_peptide -> PAS_chr1-3_0081_translocate_1  (cytoplasm)

11028. PAS_chr1-3_0081_Post_translation_PSTA_sec_Ssa1_Ydj1_Snl1_complex
   H2O + ATP + PAS_chr1-3_0081_translocate_1 -> H+ + Phosphate + ADP + PAS_chr1-3_0081_translocate_2  (cytoplasm)

11029. PAS_chr1-3_0081_Post_translation_PSTA_sec_SEC61SEC63C_complex
   PAS_chr1-3_0081_translocate_2 -> PAS_chr1-3_0081_translocate_3  (cytoplasm)

11030. PAS_chr1-3_0100 folding into c (PAS_chr1-3_0100_folding_c)
   PAS_chr1-3_0100_peptide -> PAS_chr1-3_0100_folding  (cytoplasm)

11031. PAS_chr1-3_0100 Misfolding (PAS_chr1-3_0100_misfold_c)
   PAS_chr1-3_0100_folding -> PAS_chr1-3_0100_misfolding  (cytoplasm)

11032. PAS_chr1-3_0100 Misfolding (PAS_chr1-3_0100_degradation_misfolding_c)
   PAS_chr1-3_0100_misfolding -> PAS_chr1-3_0100_subunit  (cytoplasm)

11033. r_PAS_chr1-3_0100_subunit_degradation
   2388 H2O + 2388 ATP + PAS_chr1-3_0100_subunit -> 2388 H+ + 2388 Phosphate + 68 L-Glutamine + 108 L-Glutamate + 2388 ADP + 30 L-Methionine + 170 L-Serine + 105 L-Alanine + 95 L-Aspartate + 74 Glycine + 95 L-Asparagine + 80 L-Arginine + 16 L-Tryptophan + 116 L-Phenylalanine + 110 L-Lysine + 70 L-Tyrosine + 102 L-Threonine + 33 L-Cysteine + 222 L-Leucine + 41 L-Histidine + 106 L-Valine + 74 L-Proline + 123 L-Isoleucine  (cytoplasm)

11034. PAS_chr1-3_0117_Post_translation_PSTA_sec_RAC_complex
   PAS_chr1-3_0117_peptide -> PAS_chr1-3_0117_translocate_1  (cytoplasm)

11035. PAS_chr1-3_0117_Post_translation_PSTA_sec_Ssa1_Ydj1_Snl1_complex
   H2O + ATP + PAS_chr1-3_0117_translocate_1 -> H+ + Phosphate + ADP + PAS_chr1-3_0117_translocate_2  (cytoplasm)

11036. PAS_chr1-3_0117_Post_translation_PSTA_sec_SEC61SEC63C_complex
   PAS_chr1-3_0117_translocate_2 -> PAS_chr1-3_0117_translocate_3  (cytoplasm)

11037. PAS_chr1-3_0122 folding into c (PAS_chr1-3_0122_folding_c)
   PAS_chr1-3_0122_peptide -> PAS_chr1-3_0122_folding  (cytoplasm)

11038. PAS_chr1-3_0122 Misfolding (PAS_chr1-3_0122_misfold_c)
   PAS_chr1-3_0122_folding -> PAS_chr1-3_0122_misfolding  (cytoplasm)

11039. PAS_chr1-3_0122 Misfolding (PAS_chr1-3_0122_degradation_misfolding_c)
   PAS_chr1-3_0122_misfolding -> PAS_chr1-3_0122_subunit  (cytoplasm)

11040. r_PAS_chr1-3_0122_subunit_degradation
   653 H2O + 653 ATP + PAS_chr1-3_0122_subunit -> 653 H+ + 653 Phosphate + 20 L-Glutamine + 30 L-Glutamate + 653 ADP + 9 L-Methionine + 36 L-Serine + 24 L-Alanine + 33 L-Aspartate + 32 Glycine + 28 L-Asparagine + 24 L-Arginine + 3 L-Tryptophan + 22 L-Phenylalanine + 35 L-Lysine + 12 L-Tyrosine + 32 L-Threonine + 3 L-Cysteine + 53 L-Leucine + 16 L-Histidine + 43 L-Valine + 17 L-Proline + 32 L-Isoleucine  (cytoplasm)

11041. PAS_chr1-3_0130 folding into c (PAS_chr1-3_0130_folding_c)
   PAS_chr1-3_0130_peptide -> PAS_chr1-3_0130_folding  (cytoplasm)

11042. PAS_chr1-3_0130 Misfolding (PAS_chr1-3_0130_misfold_c)
   PAS_chr1-3_0130_folding -> PAS_chr1-3_0130_misfolding  (cytoplasm)

11043. PAS_chr1-3_0130 Misfolding (PAS_chr1-3_0130_degradation_misfolding_c)
   PAS_chr1-3_0130_misfolding -> PAS_chr1-3_0130_subunit  (cytoplasm)

11044. r_PAS_chr1-3_0130_subunit_degradation
   371 H2O + 371 ATP + PAS_chr1-3_0130_subunit -> 371 H+ + 371 Phosphate + 7 L-Glutamine + 19 L-Glutamate + 371 ADP + 8 L-Methionine + 18 L-Serine + 13 L-Alanine + 26 L-Aspartate + 11 Glycine + 14 L-Asparagine + 13 L-Arginine + 2 L-Tryptophan + 11 L-Phenylalanine + 23 L-Lysine + 14 L-Tyrosine + 8 L-Threonine + 5 L-Cysteine + 38 L-Leucine + 10 L-Histidine + 17 L-Valine + 11 L-Proline + 19 L-Isoleucine  (cytoplasm)

11045. PAS_chr1-3_0138_Post_translation_PSTA_sec_RAC_complex
   PAS_chr1-3_0138_peptide -> PAS_chr1-3_0138_translocate_1  (cytoplasm)

11046. PAS_chr1-3_0138_Post_translation_PSTA_sec_Ssa1_Ydj1_Snl1_complex
   H2O + ATP + PAS_chr1-3_0138_translocate_1 -> H+ + Phosphate + ADP + PAS_chr1-3_0138_translocate_2  (cytoplasm)

11047. PAS_chr1-3_0138_Post_translation_PSTA_sec_SEC61SEC63C_complex
   PAS_chr1-3_0138_translocate_2 -> PAS_chr1-3_0138_translocate_3  (cytoplasm)

11048. PAS_chr1-3_0153_Post_translation_PSTA_sec_RAC_complex
   PAS_chr1-3_0153_peptide -> PAS_chr1-3_0153_translocate_1  (cytoplasm)

11049. PAS_chr1-3_0153_Post_translation_PSTA_sec_Ssa1_Ydj1_Snl1_complex
   H2O + ATP + PAS_chr1-3_0153_translocate_1 -> H+ + Phosphate + ADP + PAS_chr1-3_0153_translocate_2  (cytoplasm)

11050. PAS_chr1-3_0153_Post_translation_PSTA_sec_SEC61SEC63C_complex
   PAS_chr1-3_0153_translocate_2 -> PAS_chr1-3_0153_translocate_3  (cytoplasm)

11051. PAS_chr1-3_0156_Post_translation_PSTA_sec_RAC_complex
   PAS_chr1-3_0156_peptide -> PAS_chr1-3_0156_translocate_1  (cytoplasm)

11052. PAS_chr1-3_0156_Post_translation_PSTA_sec_Ssa1_Ydj1_Snl1_complex
   H2O + ATP + PAS_chr1-3_0156_translocate_1 -> H+ + Phosphate + ADP + PAS_chr1-3_0156_translocate_2  (cytoplasm)

11053. PAS_chr1-3_0156_Post_translation_PSTA_sec_SEC61SEC63C_complex
   PAS_chr1-3_0156_translocate_2 -> PAS_chr1-3_0156_translocate_3  (cytoplasm)

11054. PAS_chr1-3_0156_OG_EROG_Pmt2p_Pmt5p_Pmt1p_Pmt6p_Pmt4p_complex ER O-glycosylation (PAS_chr1-3_0156_OG_EROG_sec_Pmt2p_Pmt5p_Pmt1p_Pmt6p_Pmt4p_complex)
   2 Dolichyl phosphate D-mannose + PAS_chr1-3_0156 -> 2 Dolichyl phosphate + PAS_chr1-3_0156_OG_M1  (endoplasmic reticulum)

11055. PAS_chr1-3_0187 folding into c (PAS_chr1-3_0187_folding_c)
   PAS_chr1-3_0187_peptide -> PAS_chr1-3_0187_folding  (cytoplasm)

11056. PAS_chr1-3_0187 Misfolding (PAS_chr1-3_0187_misfold_c)
   PAS_chr1-3_0187_folding -> PAS_chr1-3_0187_misfolding  (cytoplasm)